catechol degradation to 2-hydroxypentadienoate I in Isoalcanivorax pacificus
Subsystem of Alcanivorax-pacificus (paromita98/RECONSTRUCTION-OF-GENOME-SCALE-METABOLIC-MODEL), a genome-scale metabolic model of Isoalcanivorax pacificus. It holds 10 reactions and 1 gene.

- O2 + Catechol => H+ + 2-Hydroxymuconic semialdehyde in the cytosol. Catechol:oxygen 2,3-oxidoreductase(decyclizing) (EC 1.13.11.2), no gene assigned.
- H2O + 2-Hydroxymuconic semialdehyde => H+ + Formate + Oxopent-4-enoate in the cytosol. 2-hydroxymuconate-semialdehyde formylhydrolase (EC 3.7.1.9), encoded by NZ_CP004387_1_3027028_3027858.
- O2 + 3-Methylcatechol => H+ + 2-Hydroxy-6-oxo-hept-2,4-dienoate in the cytosol. 3-Methylcatechol:oxygen 2,3-oxidoreductase(decyclizing) (EC 1.13.11.2), no gene assigned.
- O2 + 4-Methylcatechol => H+ + 2-Hydroxy-5-methyl-cis,cis-muconic semialdehyde in the cytosol. 4-Methylcatechol:oxygen 2,3-oxidoreductase(decyclizing) (EC 1.13.11.2), no gene assigned.
- H2O + 2-Hydroxy-5-methyl-cis,cis-muconic semialdehyde => H+ + Formate + 2-Oxohex-trans-4-enoate in the cytosol. 2-Hydroxy-5-methyl-cis,cis-muconic semialdehyde formylhydrolase (EC 3.7.1.9), encoded by NZ_CP004387_1_3027028_3027858.
- H2O + 2-Hydroxy-5-methyl-cis,cis-muconic semialdehyde => H+ + Formate + 2-Hydroxy-cis-hex-2,4-dienoate in the cytosol. 2-Hydroxy-5-methyl-cis,cis-muconic-semialdehyde formylhydrolase (EC 3.7.1.9), encoded by NZ_CP004387_1_3027028_3027858.
- O2 + 3-Vinylcatechol => H+ + 2-Hydroxy-6-oxoocta-2,4,7-trienoate in the cytosol. rxn03704 (EC 1.13.11.2), no gene assigned.
- H2O + 2-Hydroxy-6-oxoocta-2,4,7-trienoate => H+ + Oxopent-4-enoate + Acrylate in the cytosol. 2-Hydroxy-6-oxoocta-2,4,7-trienoate formylhydrolase (EC 3.7.1.9), encoded by NZ_CP004387_1_3027028_3027858.
- O2 + 4-Chlorocatechol => H+ + 5-Chloro-2-hydroxymuconic semialdehyde in the cytosol. rxn03706 (EC 1.13.11.2), no gene assigned.
- H2O + O2 + 3-Sulfocatechol => 2 H+ + Sulfite + 2-Hydroxymuconate in the cytosol. 2,3-dihydroxybenzenesulfonate 2,3-dioxygenase (EC 1.13.11.2), no gene assigned.